# Cardiolipin Biosynthesis CL(11:0/13:0/a-21:0/i-21:0) (PW259947)

Organism: Mus musculus
Category: Metabolic
Propagated by homology from PW185447

## Summary
Cardiolipin (CL) is an important component of the inner mitochondrial membrane where it constitutes about 20% of the total lipid composition. It is essential for the optimal function of numerous enzymes that are involved in mitochondrial energy metabolism (Wikipedia). Cardiolipin biosynthesis occurs mainly in the mitochondria, but there also exists an alternative synthesis route for CDP-diacylglycerol that takes place in the endoplasmic reticulum. This second route may supplement this pathway. All membrane-localized enzymes are coloured dark green in the image. First, dihydroxyacetone phosphate (or glycerone phosphate) from glycolysis is used by the cytosolic enzyme glycerol-3-phosphate dehydrogenase [NAD(+)] to synthesize sn-glycerol 3-phosphate. Second, the mitochondrial outer membrane enzyme glycerol-3-phosphate acyltransferase esterifies an acyl-group to the sn-1 position of sn-glycerol 3-phosphate to form 1-acyl-sn-glycerol 3-phosphate (lysophosphatidic acid or LPA). Third, the enzyme 1-acyl-sn-glycerol-3-phosphate acyltransferase converts LPA into phosphatidic acid (PA or 1,2-diacyl-sn-glycerol 3-phosphate) by esterifying an acyl-group to the sn-2 position of the glycerol backbone. PA is then transferred to the inner mitochondrial membrane to continue cardiolipin synthesis. Fourth, magnesium-dependent phosphatidate cytidylyltransferase catalyzes the conversion of PA into CDP-diacylglycerol. Fifth, CDP-diacylglycerol--glycerol-3-phosphate 3-phosphatidyltransferase synthesizes phosphatidylglycerophosphate (PGP). Sixth, phosphatidylglycerophosphatase and protein-tyrosine phosphatase dephosphorylates PGP to form phosphatidylglycerol (PG). Last, cardiolipin synthase catalyzes the synthesis of cardiolipin by transferring a phosphatidyl group from a second CDP-diacylglycerol to PG. It requires a divalent metal cation cofactor.

## Proteins
Glycerol-3-phosphate dehydrogenase [NAD(+)], cytoplasmic (Gpd1, P13707); Glycerol-3-phosphate dehydrogenase [NAD(+)], cytoplasmic (Gpd1, Q5DTS5); 1-Acyl-sn-glycerol-3-phosphate acyltransferase epsilon (Agpat5, Q9D1E8); 1-acyl-sn-glycerol-3-phosphate acyltransferase epsilon (Agpat5, Q8CGN6); Phosphatidate cytidylyltransferase 2 (Cds2, Q99L43); Phosphatidate cytidylyltransferase 2 (Cds2, Q6NSU1); CDP-diacylglycerol--glycerol-3-phosphate 3-phosphatidyltransferase, mitochondrial (Pgs1, Q8BHF7); CDP-diacylglycerol--glycerol-3-phosphate 3-phosphatidyltransferase, mitochondrial (Pgs1, Q8R4R7); Phosphatidylglycerophosphatase and protein-tyrosine phosphatase 1 (Ptpmt1, Q66GT5); Phosphatidylglycerophosphatase and protein-tyrosine phosphatase 1 (Ptpmt1, Q9D622); Glycerol-3-phosphate acyltransferase; Cardiolipin synthase

## Genes in the diagram
Gpam, Crls1

## Metabolites
CDP-DG(a-21:0/i-21:0); Coenzyme A; Cytidine monophosphate; Cytidine triphosphate; Dihydroxyacetone phosphate; Glycerol 3-phosphate; Hydrogen Ion; NAD; NADH; PG(16:0/16:0); Phosphate; Pyrophosphate; Tridecanoyl-CoA; Undecanoyl-CoA; Water

## Reactions among these elements
1. Dihydroxyacetone phosphate + NADH => Glycerol 3-phosphate + NAD; catalysed by Glycerol-3-phosphate dehydrogenase [NAD(+)], cytoplasmic (Gpd1)